Metabolic pathways - Rugamonas sp. DEMB1 (part 4 of 7)
KEGG pathway rug01100
Organism: Rugamonas sp. DEMB1 (Prokaryotes > Bacteria > Betaproteobacteria > Rugamonas)
Projected from a reference pathway through KEGG orthologs, so not all of it need apply to this organism.

## Tryptophan biosynthesis, chorismate => tryptophan (module M00023, partly present)
Step 4: 1-(2-Carboxyphenylamino)-1-deoxy-D-ribulose 5-phosphate <=> Indoleglycerol phosphate. 1-(2-Carboxyphenylamino)-1-deoxy-D-ribulose 5-phosphate <=> Indoleglycerol phosphate + CO2 + H2O (R03508, EC 4.1.1.48). Catalysed by indole-3-glycerol phosphate synthase: trpC (QC826_25545).
Step 5: Indoleglycerol phosphate <=> L-Tryptophan. L-Serine + Indoleglycerol phosphate <=> L-Tryptophan + D-Glyceraldehyde 3-phosphate + H2O (R02722, EC 4.2.1.20). Catalysed by tryptophan synthase beta chain: trpB (QC826_06580).

## De novo pyrimidine biosynthesis, glutamine (+ PRPP) => UMP (module M00051, partly present)
Step 1: L-Glutamine <=> Carbamoyl phosphate. 2 ATP + L-Glutamine + HCO3- + H2O <=> 2 ADP + Orthophosphate + L-Glutamate + Carbamoyl phosphate (R00575, EC 6.3.5.5). Catalysed by carbamoyl-phosphate synthase large subunit: carB (QC826_18190).
Step 2: Carbamoyl phosphate <=> N-Carbamoyl-L-aspartate. Carbamoyl phosphate + L-Aspartate <=> Orthophosphate + N-Carbamoyl-L-aspartate (R01397, EC 2.1.3.2). Catalysed by aspartate carbamoyltransferase catalytic subunit: QC826_02885.
Step 3: N-Carbamoyl-L-aspartate <=> (S)-Dihydroorotate. (S)-Dihydroorotate + H2O <=> N-Carbamoyl-L-aspartate (R01993, EC 3.5.2.3). Catalysed by dihydroorotase: pyrC (QC826_00205), QC826_02890.
Step 4: (S)-Dihydroorotate <=> Orotate. (S)-Dihydroorotate + Quinone <=> Orotate + Hydroquinone (R01868, EC 1.3.5.2). Catalysed by dihydroorotate dehydrogenase: QC826_05045.
Step 5: Orotate + 5-Phospho-alpha-D-ribose 1-diphosphate <=> Orotidine 5'-phosphate. Orotidine 5'-phosphate + Diphosphate <=> Orotate + 5-Phospho-alpha-D-ribose 1-diphosphate (R01870, EC 2.4.2.10). Catalysed by orotate phosphoribosyltransferase: pyrE (QC826_25140).
Step 6: Orotidine 5'-phosphate <=> UMP. Orotidine 5'-phosphate <=> UMP + CO2 (R00965, EC 4.1.1.23). Catalysed by orotidine-5'-phosphate decarboxylase: pyrF (QC826_22550).

## Pyocyanine biosynthesis, chorismate => pyocyanine (module M00835, partly present)
Step 1: Chorismate <=> 2-Amino-2-deoxyisochorismate. 2-Amino-2-deoxyisochorismate + L-Glutamate <=> Chorismate + L-Glutamine (R08956, EC 2.6.1.86). Catalysed by 2-amino-4-deoxychorismate synthase: QC826_13635.
Step 2: 2-Amino-2-deoxyisochorismate <=> (5S,6S)-6-Amino-5-hydroxycyclohexa-1,3-diene-1-carboxylate. 2-Amino-2-deoxyisochorismate + H2O <=> (5S,6S)-6-Amino-5-hydroxycyclohexa-1,3-diene-1-carboxylate + Pyruvate (R11463, EC 3.3.2.15). Catalysed by trans-2,3-dihydro-3-hydroxyanthranilic acid synthase: QC826_13640.
Step 3: (5S,6S)-6-Amino-5-hydroxycyclohexa-1,3-diene-1-carboxylate <=> (1R,6S)-6-Amino-5-oxocyclohex-2-ene-1-carboxylate (R09707, EC 5.3.3.17). Catalysed by trans-2,3-dihydro-3-hydroxyanthranilate isomerase: QC826_13625.
Step 4: (1R,6S)-6-Amino-5-oxocyclohex-2-ene-1-carboxylate <=> (1R,5aS,6R)-4a-Hydroxy-1,4,4a,5,5a,6,9,10a-octahydrophenazine-1,6-dicarboxylate. 2 (1R,6S)-6-Amino-5-oxocyclohex-2-ene-1-carboxylate <=> (1R,5aS,6R)-4a-Hydroxy-1,4,4a,5,5a,6,9,10a-octahydrophenazine-1,6-dicarboxylate + H2O (R11568). Catalysed by phenazine biosynthesis protein: QC826_13645.
Step 5: (1R,5aS,6R)-4a-Hydroxy-1,4,4a,5,5a,6,9,10a-octahydrophenazine-1,6-dicarboxylate <=> (1R,6R)-1,4,5,5a,6,9-Hexahydrophenazine-1,6-dicarboxylate. (1R,5aS,6R)-4a-Hydroxy-1,4,4a,5,5a,6,9,10a-octahydrophenazine-1,6-dicarboxylate <=> (1R,6R)-1,4,5,5a,6,9-Hexahydrophenazine-1,6-dicarboxylate + H2O (R11569). Catalysed by phenazine biosynthesis protein: QC826_13645.
Step 6: (1R,6R)-1,4,5,5a,6,9-Hexahydrophenazine-1,6-dicarboxylate <=> (1R,10aS)-1,4,10,10a-Tetrahydrophenazine-1-carboxylate. (1R,6R)-1,4,5,5a,6,9-Hexahydrophenazine-1,6-dicarboxylate + Oxygen <=> (1R,10aS)-1,4,10,10a-Tetrahydrophenazine-1-carboxylate + Hydrogen peroxide + CO2 (R11570). Non-enzymatic.
Step 7: (1R,10aS)-1,4,10,10a-Tetrahydrophenazine-1-carboxylate <=> (10aS)-10,10a-Dihydrophenazine-1-carboxylate. (1R,10aS)-1,4,10,10a-Tetrahydrophenazine-1-carboxylate + Oxygen <=> (10aS)-10,10a-Dihydrophenazine-1-carboxylate + Hydrogen peroxide (R11491, EC 1.10.3.16). Catalysed by dihydrophenazinedicarboxylate synthase: QC826_13620.
Step 8: (10aS)-10,10a-Dihydrophenazine-1-carboxylate <=> 5,10-Dihydrophenazine-1-carboxylate (R11576). Non-enzymatic.
Step 9: 5,10-Dihydrophenazine-1-carboxylate <=> Phenazine-1-carboxylate. 5,10-Dihydrophenazine-1-carboxylate + Oxygen <=> Phenazine-1-carboxylate + Hydrogen peroxide (R11577). Non-enzymatic.
Step 10: Phenazine-1-carboxylate <=> 5-Methylphenazine-1-carboxylate. Reaction R11533. No gene is listed for this step.
Step 11: 5-Methylphenazine-1-carboxylate <=> Pyocyanine. Reaction R11346. No gene is listed for this step.

## Pyrimidine deoxyribonucleotide biosynthesis, UDP => dTTP (module M00938, partly present)
Step 1: UDP <=> dUDP. Reaction R02018 (QC826_02690), as in step 7 of module M00053.
Step 2: dUDP <=> dUTP. Reaction R02331 (ndk), as in step 8 of module M00053.
Step 3: dUTP <=> dUMP. dUTP + H2O <=> dUMP + Diphosphate (R02100, EC 3.6.1.23). Catalysed by dUTP diphosphatase: dut (QC826_05120).
Step 4: dUMP <=> dTMP. dUMP + 5,10-Methylenetetrahydrofolate <=> Dihydrofolate + dTMP (R02101, EC 2.1.1.45). Catalysed by thymidylate synthase: QC826_14985, QC826_29390.
Step 5: dTMP <=> dTDP. ATP + dTMP <=> ADP + dTDP (R02094, EC 2.7.4.9). Catalysed by dTMP kinase: tmk (QC826_13980).
Step 6: dTDP <=> dTTP. ATP + dTDP <=> ADP + dTTP (R02093, EC 2.7.4.6). Catalysed by nucleoside-diphosphate kinase: ndk.

## Methylcitrate cycle (module M00982, partly present)
Step 1: Oxaloacetate + Propanoyl-CoA <=> 2-Methylcitrate. 2-Methylcitrate + CoA <=> Propanoyl-CoA + Oxaloacetate + H2O (R00931, EC 2.3.3.5). Catalysed by 2-methylcitrate synthase: prpC.
Step 2: 2-Methylcitrate <=> 2-Methyl-trans-aconitate. 2-Methylcitrate <=> 2-Methyl-trans-aconitate + H2O (R11263, EC 4.2.1.117). Catalysed by 2-methylcitrate dehydratase (2-methyl-trans-aconitate forming): acnD (QC826_21105).
Step 3: 2-Methyl-trans-aconitate <=> (Z)-But-2-ene-1,2,3-tricarboxylate. Reaction R11264. No gene is listed for this step.
Step 4: (Z)-But-2-ene-1,2,3-tricarboxylate <=> (2S,3R)-3-Hydroxybutane-1,2,3-tricarboxylate. (2S,3R)-3-Hydroxybutane-1,2,3-tricarboxylate <=> (Z)-But-2-ene-1,2,3-tricarboxylate + H2O (R04425, EC 4.2.1.99). Catalysed by aconitate hydratase 2 / 2-methylisocitrate dehydratase: QC826_11100.
Step 5: (2S,3R)-3-Hydroxybutane-1,2,3-tricarboxylate <=> Succinate. (2S,3R)-3-Hydroxybutane-1,2,3-tricarboxylate <=> Pyruvate + Succinate (R00409, EC 4.1.3.30). Catalysed by isocitrate/methylisocitrate lyase: aceA (QC826_09130), QC826_25955.
Step 6: Succinate <=> Fumarate. Reaction R02164 (sdhA, QC826_07200, sdhC, sdhD), as in step 8 of module M00009.
Step 7: Fumarate <=> (S)-Malate. Reaction R01082 (QC826_22855), as in step 9 of module M00009.
Step 8: (S)-Malate <=> Oxaloacetate. Reaction R00342 or R00361. No gene is listed for this step.

## Leucine degradation, leucine => acetoacetate + acetyl-CoA (module M00036, partly present)
Step 1: L-Leucine <=> 4-Methyl-2-oxopentanoate. L-Leucine + 2-Oxoglutarate <=> 4-Methyl-2-oxopentanoate + L-Glutamate (R01090, EC 2.6.1.42). Catalysed by branched-chain amino acid aminotransferase: QC826_11560.
Step 2: 4-Methyl-2-oxopentanoate + Enzyme N6-(lipoyl)lysine => [Dihydrolipoyllysine-residue (2-methylpropanoyl)transferase] S-(3-methylbutanoyl)dihydrolipoyllysine. Reaction R07601 then R07602. No gene is listed for this step.
Step 3: [Dihydrolipoyllysine-residue (2-methylpropanoyl)transferase] S-(3-methylbutanoyl)dihydrolipoyllysine <=> 3-Methylbutanoyl-CoA + Enzyme N6-(dihydrolipoyl)lysine. Reaction R04097. No gene is listed for this step.
Step 4: Enzyme N6-(dihydrolipoyl)lysine <=> Enzyme N6-(lipoyl)lysine. Reaction R07618 (lpdA, QC826_30295), as in step 6 of module M00009.
Step 5: From the product of step 3: 3-Methylbutanoyl-CoA <=> 3-Methylcrotonyl-CoA. 3-Methylbutanoyl-CoA + FAD <=> 3-Methylcrotonyl-CoA + FADH2 (R04095, EC 1.3.8.4, 1.3.8.7). Catalysed by acyl-CoA dehydrogenase: QC826_11230, QC826_21455, QC826_23545; isovaleryl-CoA dehydrogenase: QC826_30020.
Step 6: 3-Methylcrotonyl-CoA <=> 3-Methylglutaconyl-CoA. Reaction R04138. No gene is listed for this step.
Step 7: 3-Methylglutaconyl-CoA <=> (S)-3-Hydroxy-3-methylglutaryl-CoA. (S)-3-Hydroxy-3-methylglutaryl-CoA <=> 3-Methylglutaconyl-CoA + H2O (R02085, EC 4.2.1.18). Catalysed by methylglutaconyl-CoA hydratase: QC826_29880.
Step 8: (S)-3-Hydroxy-3-methylglutaryl-CoA <=> Acetoacetate. (S)-3-Hydroxy-3-methylglutaryl-CoA <=> Acetyl-CoA + Acetoacetate (R01360, EC 4.1.3.4). Catalysed by hydroxymethylglutaryl-CoA lyase: QC826_29840.

## Glyoxylate cycle (module M00012, partly present)
Step 1: Acetyl-CoA + Oxaloacetate <=> Citrate. Reaction R00351 (QC826_04710, QC826_14795, prpC), as in step 1 of module M00010.
Step 2: Citrate <=> cis-Aconitate. Reaction R01325 (QC826_11100), as in step 2 of module M00010.
Step 3: cis-Aconitate <=> Isocitrate. Reaction R01900 (QC826_11100), as in step 2 of module M00010.
Step 4: Isocitrate <=> Glyoxylate. Isocitrate <=> Succinate + Glyoxylate (R00479, EC 4.1.3.1). Catalysed by isocitrate/methylisocitrate lyase: aceA, QC826_25955.
Step 5: Acetyl-CoA + Glyoxylate <=> (S)-Malate. (S)-Malate + CoA <=> Acetyl-CoA + H2O + Glyoxylate (R00472, EC 2.3.3.9). Catalysed by malate synthase: aceB (QC826_12220).
Step 6: (S)-Malate <=> Oxaloacetate. Reaction R00342. No gene is listed for this step.

## Ornithine biosynthesis, glutamate => ornithine (module M00028, partly present)
Step 1: L-Glutamate <=> N-Acetyl-L-glutamate. Acetyl-CoA + L-Glutamate <=> CoA + N-Acetyl-L-glutamate (R00259, EC 2.3.1.1). Catalysed by glutamate N-acetyltransferase / amino-acid N-acetyltransferase: argJ (QC826_24045); amino-acid N-acetyltransferase: argA (QC826_05750).
Step 2: N-Acetyl-L-glutamate <=> N-Acetyl-L-glutamate 5-phosphate. ATP + N-Acetyl-L-glutamate <=> ADP + N-Acetyl-L-glutamate 5-phosphate (R02649, EC 2.7.2.8). Catalysed by acetylglutamate kinase: argB (QC826_28965).
Step 3: N-Acetyl-L-glutamate 5-phosphate <=> N-Acetyl-L-glutamate 5-semialdehyde. N-Acetyl-L-glutamate 5-semialdehyde + Orthophosphate + NADP+ <=> N-Acetyl-L-glutamate 5-phosphate + NADPH + H+ (R03443, EC 1.2.1.38). Catalysed by N-acetyl-gamma-glutamyl-phosphate reductase: argC (QC826_24820).
Step 4: N-Acetyl-L-glutamate 5-semialdehyde <=> N-Acetylornithine. Reaction R02283. No gene is listed for this step.
Step 5: N-Acetylornithine <=> L-Ornithine. N-Acetylornithine + L-Glutamate <=> L-Ornithine + N-Acetyl-L-glutamate (R02282, EC 2.3.1.35). Catalysed by glutamate N-acetyltransferase / amino-acid N-acetyltransferase: argJ.

## Pyrimidine degradation, uracil => beta-alanine, thymine => 3-aminoisobutanoate (module M00046, partly present)
Step 1: Uracil <=> 5,6-Dihydrouracil. Reaction R00978 or R00977. No gene is listed for this step.
Step 2: 5,6-Dihydrouracil <=> 3-Ureidopropionate. 5,6-Dihydrouracil + H2O <=> 3-Ureidopropionate (R02269, EC 3.5.2.2). Catalysed by dihydropyrimidinase: hydA (QC826_23690).
Step 3: 3-Ureidopropionate <=> beta-Alanine. 3-Ureidopropionate + H2O <=> beta-Alanine + CO2 + Ammonia (R00905, EC 3.5.1.6). Catalysed by beta-ureidopropionase / N-carbamoyl-L-amino-acid hydrolase: QC826_14280, QC826_23685.
Step 4: New starting compound: Thymine <=> (R)-5,6-Dihydrothymine. Reaction R01415 or R11026. No gene is listed for this step.
Step 5: (R)-5,6-Dihydrothymine <=> (R)-3-Ureidoisobutyrate. (R)-5,6-Dihydrothymine + H2O <=> (R)-3-Ureidoisobutyrate (R03055, EC 3.5.2.2). Catalysed by dihydropyrimidinase: hydA.
Step 6: (R)-3-Ureidoisobutyrate <=> (R)-3-Amino-2-methylpropanoate. (R)-3-Ureidoisobutyrate + H2O <=> (R)-3-Amino-2-methylpropanoate + CO2 + Ammonia (R04666, EC 3.5.1.6). Catalysed by beta-ureidopropionase / N-carbamoyl-L-amino-acid hydrolase: QC826_14280, QC826_23685.

## ADP-LDmanHep biosynthesis, sedoheptulose-7P => ADP-LDmanHep (module M00064, partly present)
Step 1: Sedoheptulose 7-phosphate <=> D-glycero-beta-D-manno-Heptose 7-phosphate (R05645, EC 5.3.1.28). Catalysed by D-sedoheptulose 7-phosphate isomerase: QC826_29815.
Step 2: D-glycero-beta-D-manno-Heptose 7-phosphate <=> D-glycero-beta-D-manno-Heptose 1,7-bisphosphate. ATP + D-glycero-beta-D-manno-Heptose 7-phosphate <=> ADP + D-glycero-beta-D-manno-Heptose 1,7-bisphosphate (R05646, EC 2.7.1.167). Catalysed by D-glycero-beta-D-manno-heptose-7-phosphate kinase: rfaE1 (QC826_21820).
Step 3: D-glycero-beta-D-manno-Heptose 1,7-bisphosphate <=> D-glycero-beta-D-manno-Heptose 1-phosphate. D-glycero-beta-D-manno-Heptose 1,7-bisphosphate + H2O <=> D-glycero-beta-D-manno-Heptose 1-phosphate + Orthophosphate (R05647, EC 3.1.3.82). Catalysed by D-glycero-D-manno-heptose 1,7-bisphosphate phosphatase: gmhB (QC826_02970).
Step 4: D-glycero-beta-D-manno-Heptose 1-phosphate <=> ADP-D-glycero-beta-D-manno-heptose. ATP + D-glycero-beta-D-manno-Heptose 1-phosphate <=> Diphosphate + ADP-D-glycero-beta-D-manno-heptose (R05644, EC 2.7.7.70). Catalysed by D-glycero-beta-D-manno-heptose 1-phosphate adenylyltransferase: rfaE2 (QC826_24490).
Step 5: ADP-D-glycero-beta-D-manno-heptose <=> ADP-L-glycero-beta-D-manno-heptose. Reaction R05176. No gene is listed for this step.

## Tyrosine degradation, tyrosine => homogentisate (module M00044, partly present)
Step 1: L-Tyrosine <=> 3-(4-Hydroxyphenyl)pyruvate. L-Tyrosine + 2-Oxoglutarate <=> 3-(4-Hydroxyphenyl)pyruvate + L-Glutamate (R00734, EC 2.6.1.57, 2.6.1.9). Catalysed by histidinol-phosphate aminotransferase: hisC; aromatic-amino-acid transaminase: QC826_07485, QC826_17595.
Step 2: 3-(4-Hydroxyphenyl)pyruvate <=> Homogentisate. 3-(4-Hydroxyphenyl)pyruvate + Oxygen <=> Homogentisate + CO2 (R02521, EC 1.13.11.27). Catalysed by 4-hydroxyphenylpyruvate dioxygenase: hppD (QC826_17600).
Step 3: Homogentisate <=> 4-Maleylacetoacetate. Reaction R02519. No gene is listed for this step.
Step 4: 4-Maleylacetoacetate <=> 4-Fumarylacetoacetate (R03181, EC 5.2.1.2). Catalysed by maleylacetoacetate isomerase: maiA (QC826_07740).
Step 5: 4-Fumarylacetoacetate <=> Acetoacetate + Fumarate. Acetoacetate + Fumarate <=> 4-Fumarylacetoacetate + H2O (R01364, EC 3.7.1.2). Catalysed by fumarylacetoacetate (FAA) hydrolase: QC826_05285, QC826_07735.

## Pantothenate biosynthesis, valine/L-aspartate => pantothenate (module M00119, partly present)
Step 1: L-Valine <=> 3-Methyl-2-oxobutanoic acid. Reaction R01214 (QC826_11560), as in step 5 of module M00019.
Step 2: 3-Methyl-2-oxobutanoic acid <=> 2-Dehydropantoate. 5,10-Methylenetetrahydrofolate + 3-Methyl-2-oxobutanoic acid + H2O <=> Tetrahydrofolate + 2-Dehydropantoate (R01226, EC 2.1.2.11). Catalysed by 3-methyl-2-oxobutanoate hydroxymethyltransferase: panB (QC826_01405).
Step 3: 2-Dehydropantoate <=> (R)-Pantoate. (R)-Pantoate + NADP+ <=> 2-Dehydropantoate + NADPH + H+ (R02472, EC 1.1.1.169). Catalysed by 2-dehydropantoate 2-reductase: QC826_04015, QC826_18000.
Step 4: New starting compound: L-Aspartate <=> beta-Alanine. L-Aspartate <=> beta-Alanine + CO2 (R00489, EC 4.1.1.11). Catalysed by aspartate 1-decarboxylase: QC826_26830.
Step 5: (R)-Pantoate + beta-Alanine <=> Pantothenate. Reaction R02473. No gene is listed for this step.

## Denitrification, nitrate => nitrogen (module M00529, partly present)
Step 1: Nitrate <=> Nitrite. Reaction R00798 (QC826_12090, narH, QC826_01285, narI), as in step 1 of module M00531.
Step 2: Nitrite <=> Nitric oxide. Nitric oxide + H2O + Ferricytochrome c <=> Nitrite + Ferrocytochrome c + H+ (R00783, EC 1.7.2.1). Catalysed by nitrite reductase (NO-forming): nirK (QC826_11935). Alternatively: Nitric oxide + H2O + Oxidized azurin <=> Nitrite + Reduced azurin + H+ (R00785, EC 1.7.2.1). Catalysed by nitrite reductase (NO-forming): nirK.
Step 3: Nitric oxide <=> Nitrous oxide. 2 Nitric oxide + 2 Ferrocytochrome c + 2 H+ <=> Nitrous oxide + 2 Ferricytochrome c + H2O (R00294, EC 1.7.2.5). Catalysed by nitric oxide reductase subunit C: QC826_13360; nitric oxide reductase subunit B: QC826_11980.
Step 4: Nitrous oxide <=> Nitrogen. Reaction R02804. No gene is listed for this step.

## Galactonate degradation, De Ley-Doudoroff pathway, galactonate => glycerate-3P (module M00552, partly present)
Step 1: D-Galactonate <=> 2-Dehydro-3-deoxy-D-galactonate. Reaction R03033. No gene is listed for this step.
Step 2: 2-Dehydro-3-deoxy-D-galactonate <=> 2-Dehydro-3-deoxy-6-phospho-D-galactonate. ATP + 2-Dehydro-3-deoxy-D-galactonate <=> ADP + 2-Dehydro-3-deoxy-6-phospho-D-galactonate (R03387, EC 2.7.1.58). Catalysed by 2-dehydro-3-deoxygalactonokinase: QC826_04515.
Step 3: 2-Dehydro-3-deoxy-6-phospho-D-galactonate <=> D-Glyceraldehyde 3-phosphate. 2-Dehydro-3-deoxy-6-phospho-D-galactonate <=> Pyruvate + D-Glyceraldehyde 3-phosphate (R01064, EC 4.1.2.21). Catalysed by 2-dehydro-3-deoxyphosphogalactonate aldolase: QC826_04520.
Step 4: D-Glyceraldehyde 3-phosphate <=> 3-Phospho-D-glyceroyl phosphate. Reaction R01061 (gap), as in step 6 of module M00001.
Step 5: 3-Phospho-D-glyceroyl phosphate <=> 3-Phospho-D-glycerate. Reaction R01512 (QC826_01595), as in step 7 of module M00001.

## Arginine succinyltransferase pathway, arginine => glutamate (module M00879, partly present)
Step 1: L-Arginine <=> N2-Succinyl-L-arginine. Succinyl-CoA + L-Arginine <=> CoA + N2-Succinyl-L-arginine (R00832, EC 2.3.1.109). Catalysed by arginine N-succinyltransferase: QC826_00345.
Step 2: N2-Succinyl-L-arginine <=> N2-Succinyl-L-ornithine. Reaction R04189. No gene is listed for this step.
Step 3: N2-Succinyl-L-ornithine <=> N-Succinyl-L-glutamate 5-semialdehyde. N2-Succinyl-L-ornithine + 2-Oxoglutarate <=> N-Succinyl-L-glutamate 5-semialdehyde + L-Glutamate (R04217, EC 2.6.1.81). Catalysed by succinylornithine aminotransferase: astC (QC826_00340).
Step 4: N-Succinyl-L-glutamate 5-semialdehyde <=> N-Succinyl-L-glutamate. N-Succinyl-L-glutamate 5-semialdehyde + NAD+ + H2O <=> N-Succinyl-L-glutamate + NADH + H+ (R05049, EC 1.2.1.71). Catalysed by succinylglutamic semialdehyde dehydrogenase: astD (QC826_00355).
Step 5: N-Succinyl-L-glutamate <=> L-Glutamate. N-Succinyl-L-glutamate + H2O <=> L-Glutamate + Succinate (R00411, EC 3.5.1.96). Catalysed by succinylglutamate desuccinylase: QC826_00370.

## Hydroxyproline degradation, trans-4-hydroxy-L-proline => 2-oxoglutarate (module M00948, partly present)
Step 1: Hydroxyproline <=> cis-4-Hydroxy-D-proline (R03296, EC 5.1.1.8). Catalysed by 4-hydroxyproline epimerase: QC826_03090.
Step 2: cis-4-Hydroxy-D-proline <=> 1-Pyrroline-4-hydroxy-2-carboxylate. cis-4-Hydroxy-D-proline + Acceptor <=> 1-Pyrroline-4-hydroxy-2-carboxylate + Reduced acceptor (R11428, EC 1.5.99.-). Catalysed by D-hydroxyproline dehydrogenase subunit beta: QC826_03085; D-hydroxyproline dehydrogenase subunit gamma: QC826_03080.
Step 3: 1-Pyrroline-4-hydroxy-2-carboxylate <=> 2,5-Dioxopentanoate. 1-Pyrroline-4-hydroxy-2-carboxylate + H2O <=> 2,5-Dioxopentanoate + Ammonia (R02280, EC 3.5.4.22). Catalysed by 1-pyrroline-4-hydroxy-2-carboxylate deaminase: QC826_03070.
Step 4: 2,5-Dioxopentanoate <=> 2-Oxoglutarate. 2,5-Dioxopentanoate + NADP+ + H2O <=> 2-Oxoglutarate + NADPH + H+ (R00264, EC 1.2.1.26, 1.2.1.3). Catalysed by aldehyde dehydrogenase (NAD+): QC826_17975; 2,5-dioxopentanoate dehydrogenase: QC826_17415.

## Adenine ribonucleotide degradation, AMP => Urate (module M00958, partly present)
Step 1: AMP <=> IMP. Reaction R00181. No gene is listed for this step.
Step 2: IMP <=> Inosine. IMP + H2O <=> Inosine + Orthophosphate (R01126, EC 3.1.3.5). Catalysed by 5'-nucleotidase: QC826_11565, QC826_23955.
Step 3: From the substrate of step 1: AMP <=> Adenosine. AMP + H2O <=> Adenosine + Orthophosphate (R00183, EC 3.1.3.5). Catalysed by 5'-nucleotidase: QC826_11565, QC826_23955.
Step 4: Adenosine <=> Inosine. Adenosine + H2O <=> Inosine + Ammonia (R01560, EC 3.5.4.4). Catalysed by purine-nucleoside/S-methyl-5'-thioadenosine phosphorylase / adenosine deaminase: pgeF (QC826_11425).
Step 5: Inosine <=> Hypoxanthine. Inosine + Orthophosphate <=> Hypoxanthine + alpha-D-Ribose 1-phosphate (R01863, EC 2.4.2.1). Catalysed by purine-nucleoside/S-methyl-5'-thioadenosine phosphorylase / adenosine deaminase: pgeF; purine/pyrimidine-nucleoside phosphorylase: QC826_20860.
Step 6: Hypoxanthine <=> Xanthine. Reaction R01768 or R01769. No gene is listed for this step.
Step 7: Xanthine <=> Urate. Reaction R02103 or R02107. No gene is listed for this step.

## CDP-Tyv biosynthesis, Glc-1P => CDP-Par => CDP-Tyv (module M01029, partly present)
Step 1: D-Glucose 1-phosphate <=> CDP-glucose. CTP + D-Glucose 1-phosphate <=> Diphosphate + CDP-glucose (R00956, EC 2.7.7.33). Catalysed by glucose-1-phosphate cytidylyltransferase: rfbF (QC826_30710).
Step 2: CDP-glucose <=> CDP-4-dehydro-6-deoxy-D-glucose. CDP-glucose <=> CDP-4-dehydro-6-deoxy-D-glucose + H2O (R02426, EC 4.2.1.45). Catalysed by CDP-glucose 4,6-dehydratase: rfbG (QC826_30705).
Step 3: CDP-4-dehydro-6-deoxy-D-glucose <=> CDP-4-dehydro-3,6-dideoxy-D-glucose. CDP-4-dehydro-3,6-dideoxy-D-glucose + NAD+ + H2O <=> CDP-4-dehydro-6-deoxy-D-glucose + NADH + H+ (R03391, EC 1.17.1.1). Catalysed by CDP-4-dehydro-6-deoxyglucose reductase, E3: QC826_22505; CDP-4-dehydro-6-deoxyglucose reductase, E1: rfbH (QC826_30700). Alternatively: CDP-4-dehydro-3,6-dideoxy-D-glucose + NADP+ + H2O <=> CDP-4-dehydro-6-deoxy-D-glucose + NADPH + H+ (R03392, EC 1.17.1.1). Catalysed by CDP-4-dehydro-6-deoxyglucose reductase, E3: QC826_22505; CDP-4-dehydro-6-deoxyglucose reductase, E1: rfbH.
Step 4: CDP-4-dehydro-3,6-dideoxy-D-glucose <=> CDP-3,6-dideoxy-D-glucose. Reaction R04265. No gene is listed for this step.
Step 5: CDP-3,6-dideoxy-D-glucose <=> CDP-3,6-dideoxy-D-mannose. Reaction R04266. No gene is listed for this step.

## GABA (gamma-Aminobutyrate) shunt (module M00027, partly present)
Step 1: L-Glutamate <=> 4-Aminobutanoate. Reaction R00261. No gene is listed for this step.
Step 2: 4-Aminobutanoate <=> Succinate semialdehyde. 4-Aminobutanoate + 2-Oxoglutarate <=> Succinate semialdehyde + L-Glutamate (R01648, EC 2.6.1.19). Catalysed by 4-aminobutyrate aminotransferase / (S)-3-amino-2-methylpropionate transaminase / 5-aminovalerate transaminase: QC826_01325.
Step 3: Succinate semialdehyde <=> Succinate. Succinate semialdehyde + NAD+ + H2O <=> Succinate + NADH + H+ (R00713, EC 1.2.1.16). Catalysed by succinate-semialdehyde dehydrogenase / glutarate-semialdehyde dehydrogenase: gabD (QC826_01320). Alternatively: Succinate semialdehyde + NADP+ + H2O <=> Succinate + NADPH + H+ (R00714, EC 1.2.1.16, 1.2.1.79). Catalysed by succinate-semialdehyde dehydrogenase / glutarate-semialdehyde dehydrogenase: gabD.

## Adenine ribonucleotide biosynthesis, IMP => ADP,ATP (module M00049, partly present)
Step 1: IMP <=> N6-(1,2-Dicarboxyethyl)-AMP. GTP + IMP + L-Aspartate <=> GDP + Orthophosphate + N6-(1,2-Dicarboxyethyl)-AMP (R01135, EC 6.3.4.4). Catalysed by adenylosuccinate synthase: QC826_07445.
Step 2: N6-(1,2-Dicarboxyethyl)-AMP <=> AMP. Reaction R01083. No gene is listed for this step.
Step 3: AMP <=> ADP. ATP + AMP <=> 2 ADP (R00127, EC 2.7.4.3). Catalysed by adenylate kinase: adk (QC826_21540).
Step 4: ADP <=> ATP. ATP + NDP <=> ADP + Nucleoside triphosphate (R00331, EC 2.7.4.6). Catalysed by nucleoside-diphosphate kinase: ndk.

## Polyamine biosynthesis, arginine => agmatine => putrescine => spermidine (module M00133, partly present)
Step 1: L-Arginine <=> Agmatine. L-Arginine <=> Agmatine + CO2 (R00566, EC 4.1.1.19). Catalysed by arginine decarboxylase: QC826_15025.
Step 2: Agmatine <=> Putrescine. Agmatine + H2O <=> Putrescine + Urea (R01157, EC 3.5.3.11). Catalysed by agmatinase: speB (QC826_06420).
Step 3: New starting compound: S-Adenosyl-L-methionine <=> S-Adenosylmethioninamine. Reaction R00178. No gene is listed for this step.
Step 4: S-Adenosylmethioninamine + Putrescine <=> Spermidine. S-Adenosylmethioninamine + Putrescine <=> 5'-Methylthioadenosine + Spermidine (R01920, EC 2.5.1.16). Catalysed by spermidine synthase: QC826_18675.

## CMP-KDO biosynthesis, ribulose-5P => CMP-KDO (module M00063, partly present)
Step 1: D-Ribulose 5-phosphate <=> D-Arabinose 5-phosphate. D-Arabinose 5-phosphate <=> D-Ribulose 5-phosphate (R01530, EC 5.3.1.13). Catalysed by arabinose-5-phosphate isomerase: QC826_26805.
Step 2: D-Arabinose 5-phosphate <=> 3-Deoxy-D-manno-octulosonate 8-phosphate. Reaction R03254. No gene is listed for this step.
Step 3: 3-Deoxy-D-manno-octulosonate 8-phosphate <=> 3-Deoxy-D-manno-octulosonate. 3-Deoxy-D-manno-octulosonate 8-phosphate + H2O <=> 3-Deoxy-D-manno-octulosonate + Orthophosphate (R03350, EC 3.1.3.45). Catalysed by 3-deoxy-D-manno-octulosonate 8-phosphate phosphatase (KDO 8-P phosphatase): QC826_26800.
Step 4: 3-Deoxy-D-manno-octulosonate <=> CMP-3-deoxy-D-manno-octulosonate. CTP + 3-Deoxy-D-manno-octulosonate <=> Diphosphate + CMP-3-deoxy-D-manno-octulosonate (R03351, EC 2.7.7.38). Catalysed by 3-deoxy-manno-octulosonate cytidylyltransferase (CMP-KDO synthetase): kdsB (QC826_21545).

## Entner-Doudoroff pathway, glucose-6P => glyceraldehyde-3P + pyruvate (module M00008, partly present)
Step 1: beta-D-Glucose 6-phosphate <=> D-Glucono-1,5-lactone 6-phosphate. Reaction R02736 (zwf), as in step 1 of module M00004.
Step 2: D-Glucono-1,5-lactone 6-phosphate <=> 6-Phospho-D-gluconate. Reaction R02035. No gene is listed for this step.
Step 3: 6-Phospho-D-gluconate <=> 2-Dehydro-3-deoxy-6-phospho-D-gluconate. 6-Phospho-D-gluconate <=> 2-Dehydro-3-deoxy-6-phospho-D-gluconate + H2O (R02036, EC 4.2.1.12). Catalysed by phosphogluconate dehydratase: edd (QC826_05710).
Step 4: 2-Dehydro-3-deoxy-6-phospho-D-gluconate <=> D-Glyceraldehyde 3-phosphate + Pyruvate (R05605, EC 4.1.2.14). Catalysed by 2-dehydro-3-deoxyphosphogluconate aldolase / (4S)-4-hydroxy-2-oxoglutarate aldolase: eda (QC826_05715).

## Coenzyme A biosynthesis, pantothenate => CoA (module M00120, partly present)
Step 1: Pantothenate <=> D-4'-Phosphopantothenate. ATP + Pantothenate <=> ADP + D-4'-Phosphopantothenate (R03018, EC 2.7.1.33). Catalysed by type III pantothenate kinase: QC826_25060.
Step 2: D-4'-Phosphopantothenate <=> (R)-4'-Phosphopantothenoyl-L-cysteine. Reaction R04230 or R04231. No gene is listed for this step.
Step 3: (R)-4'-Phosphopantothenoyl-L-cysteine <=> Pantetheine 4'-phosphate. Reaction R03269. No gene is listed for this step.
Step 4: Pantetheine 4'-phosphate <=> Dephospho-CoA. ATP + Pantetheine 4'-phosphate <=> Diphosphate + Dephospho-CoA (R03035, EC 2.7.7.3). Catalysed by pantetheine-phosphate adenylyltransferase: coaD (QC826_29300).
Step 5: Dephospho-CoA <=> CoA. ATP + Dephospho-CoA <=> ADP + CoA (R00130, EC 2.7.1.24). Catalysed by dephospho-CoA kinase: coaE (QC826_24020).

## Isoleucine biosynthesis, pyruvate => 2-oxobutanoate (module M00535, partly present)
Step 1: Pyruvate <=> (R)-2-Methylmalate. Reaction R07399. No gene is listed for this step.
Step 2: (R)-2-Methylmalate <=> 2-Methylmaleate. (R)-2-Methylmalate <=> 2-Methylmaleate + H2O (R03896, EC 4.2.1.35). Catalysed by 3-isopropylmalate/(R)-2-methylmalate dehydratase large subunit: leuC; 3-isopropylmalate/(R)-2-methylmalate dehydratase small subunit: leuD.
Step 3: 2-Methylmaleate <=> D-erythro-3-Methylmalate. 2-Methylmaleate + H2O <=> D-erythro-3-Methylmalate (R03898, EC 4.2.1.35). Catalysed by 3-isopropylmalate/(R)-2-methylmalate dehydratase large subunit: leuC; 3-isopropylmalate/(R)-2-methylmalate dehydratase small subunit: leuD.
Step 4: D-erythro-3-Methylmalate <=> 2-Oxobutanoate. 2-Oxobutanoate + CO2 + NADH + H+ <=> D-erythro-3-Methylmalate + NAD+ (R00994, EC 1.1.1.85). Catalysed by 3-isopropylmalate dehydrogenase: leuB.

## Und-P-alpha-L-Ara4N biosynthesis, UDP-Glc => UDP-L-Ara4FN => Und-P-alpha-L-Ara4N (module M00761, partly present)
Step 1: UDP-glucose <=> UDP-glucuronate. UDP-glucose + H2O + 2 NAD+ <=> UDP-glucuronate + 2 NADH + 2 H+ (R00286, EC 1.1.1.22). Catalysed by UDPglucose 6-dehydrogenase: QC826_21825.
Step 2: UDP-glucuronate <=> UDP-L-Ara4O. Reaction R07658. No gene is listed for this step.
Step 3: UDP-L-Ara4O <=> UDP-L-Ara4N. Reaction R07659. No gene is listed for this step.
Step 4: UDP-L-Ara4N <=> UDP-L-Ara4FN. Reaction R07660. No gene is listed for this step.
Step 5: UDP-L-Ara4FN <=> Undecaprenyl phosphate alpha-L-Ara4FN. UDP-L-Ara4FN + di-trans,poly-cis-Undecaprenyl phosphate <=> Undecaprenyl phosphate alpha-L-Ara4FN + UDP (R07661, EC 2.4.2.53). Catalysed by undecaprenyl-phosphate 4-deoxy-4-formamido-L-arabinose transferase: QC826_06835.
Step 6: Undecaprenyl phosphate alpha-L-Ara4FN <=> Undecaprenyl phosphate alpha-L-Ara4N. Undecaprenyl phosphate alpha-L-Ara4FN + H2O <=> Undecaprenyl phosphate alpha-L-Ara4N + Formate (R07662, EC 3.5.1.-). Catalysed by undecaprenyl phosphate-alpha-L-ara4FN deformylase: QC826_06820.

## Fatty acid biosynthesis, initiation (module M00082, partly present)
Step 1: Acetyl-CoA <=> Malonyl-CoA. ATP + Acetyl-CoA + HCO3- <=> ADP + Orthophosphate + Malonyl-CoA (R00742, EC 6.4.1.2). Catalysed by acetyl-CoA carboxylase, biotin carboxylase subunit: accC (QC826_02730); acetyl-CoA carboxylase carboxyl transferase subunit alpha: QC826_17715; acetyl-CoA carboxylase carboxyl transferase subunit beta: accD (QC826_06590); acetyl-CoA carboxylase biotin carboxyl carrier protein: accB (QC826_02735).
Step 2: Malonyl-CoA <=> Malonyl-[acyl-carrier protein]. Malonyl-CoA + Acyl-carrier protein <=> CoA + Malonyl-[acyl-carrier protein] (R01626, EC 2.3.1.39). Catalysed by [acyl-carrier-protein] S-malonyltransferase: fabD (QC826_09195), QC826_17170.
Step 3: From the substrate of step 1: Acetyl-CoA <=> Acetyl-[acyl-carrier protein]. Reaction R01624. No gene is listed for this step.
Step 4: Acetyl-[acyl-carrier protein] + Malonyl-[acyl-carrier protein] <=> Acetoacetyl-[acp]. Reaction R04355 (fabF), as in step 1 of module M00083.

## Proline metabolism (module M00972, partly present)
Step 1: L-Ornithine <=> L-Glutamate 5-semialdehyde. Reaction R00667. No gene is listed for this step.
Step 2: L-Glutamate 5-semialdehyde <=> (S)-1-Pyrroline-5-carboxylate. L-Glutamate 5-semialdehyde <=> (S)-1-Pyrroline-5-carboxylate + H2O (R03314). Non-enzymatic.
Step 3: (S)-1-Pyrroline-5-carboxylate <=> L-Proline. L-Proline + NAD+ <=> (S)-1-Pyrroline-5-carboxylate + NADH + H+ (R01248, EC 1.5.1.2). Catalysed by pyrroline-5-carboxylate reductase: proC. Alternatively: Reaction R01251 (proC), as in step 4 of module M00015.
Step 4: L-Proline <=> (S)-1-Pyrroline-5-carboxylate. L-Proline + Quinone <=> (S)-1-Pyrroline-5-carboxylate + Hydroquinone (R01253, EC 1.5.5.2). Catalysed by proline dehydrogenase: QC826_22360.

## Guanine ribonucleotide degradation, GMP => Urate (module M00959, partly present)
Step 1: GMP <=> Guanosine. GMP + H2O <=> Guanosine + Orthophosphate (R01227, EC 3.1.3.5). Catalysed by 5'-nucleotidase: QC826_11565, QC826_23955.
Step 2: Guanosine <=> Guanine. Guanosine + Orthophosphate <=> Guanine + alpha-D-Ribose 1-phosphate (R02147, EC 2.4.2.1). Catalysed by purine-nucleoside/S-methyl-5'-thioadenosine phosphorylase / adenosine deaminase: pgeF; purine/pyrimidine-nucleoside phosphorylase: QC826_20860.
Step 3: Guanine <=> Xanthine. Guanine + H2O <=> Xanthine + Ammonia (R01676, EC 3.5.4.3). Catalysed by guanine deaminase: guaD (QC826_14300), guaD (QC826_23970).
Step 4: Xanthine <=> Urate. Reaction R02103 or R02107. No gene is listed for this step.

## Thiamine biosynthesis, archaea, AIR (+ NAD+) => TMP/TPP (module M00896, partly present)
Step 1: Glycine + NAD+ <=> ADP-5-ethyl-4-methylthiazole-2-carboxylate. Reaction R12026. No gene is listed for this step.
Step 2: ADP-5-ethyl-4-methylthiazole-2-carboxylate <=> 2-(2-Carboxy-4-methylthiazol-5-yl)ethyl phosphate. Reaction R10711. No gene is listed for this step.
Step 3: New starting compound: Aminoimidazole ribotide <=> 4-Amino-2-methyl-5-(phosphooxymethyl)pyrimidine. Reaction R03472. No gene is listed for this step.
Step 4: 4-Amino-2-methyl-5-(phosphooxymethyl)pyrimidine <=> 4-Amino-5-hydroxymethyl-2-methylpyrimidine diphosphate. ATP + 4-Amino-2-methyl-5-(phosphooxymethyl)pyrimidine <=> ADP + 4-Amino-5-hydroxymethyl-2-methylpyrimidine diphosphate (R04509, EC 2.7.4.7). Catalysed by hydroxymethylpyrimidine/phosphomethylpyrimidine kinase: QC826_02815, QC826_24690.
Step 5: 4-Amino-5-hydroxymethyl-2-methylpyrimidine diphosphate + 2-(2-Carboxy-4-methylthiazol-5-yl)ethyl phosphate <=> Thiamin monophosphate. 4-Amino-5-hydroxymethyl-2-methylpyrimidine diphosphate + 2-(2-Carboxy-4-methylthiazol-5-yl)ethyl phosphate <=> Thiamin monophosphate + Diphosphate + CO2 (R10712, EC 2.5.1.3). Catalysed by thiamine-phosphate pyrophosphorylase: thiE (QC826_24685).
Step 6: Thiamin monophosphate <=> Thiamin diphosphate. ATP + Thiamin monophosphate <=> ADP + Thiamin diphosphate (R00617, EC 2.7.4.16). Catalysed by thiamine-monophosphate kinase: thiL (QC826_01750).

## Thiamine salvage pathway, HMP/HET => TMP (module M00899, partly present)
Step 1: 5-(2-Hydroxyethyl)-4-methylthiazole <=> 4-Methyl-5-(2-phosphooxyethyl)thiazole. Reaction R04448. No gene is listed for this step.
Step 2: New starting compound: 4-Amino-5-hydroxymethyl-2-methylpyrimidine <=> 4-Amino-2-methyl-5-(phosphooxymethyl)pyrimidine. ATP + 4-Amino-5-hydroxymethyl-2-methylpyrimidine <=> ADP + 4-Amino-2-methyl-5-(phosphooxymethyl)pyrimidine (R03471, EC 2.7.1.49). Catalysed by hydroxymethylpyrimidine/phosphomethylpyrimidine kinase: QC826_02815, QC826_24690.
Step 3: 4-Amino-2-methyl-5-(phosphooxymethyl)pyrimidine <=> 4-Amino-5-hydroxymethyl-2-methylpyrimidine diphosphate. Reaction R04509 (QC826_02815, QC826_24690), as in step 4 of module M00896.
Step 4: 4-Amino-5-hydroxymethyl-2-methylpyrimidine diphosphate + 4-Methyl-5-(2-phosphooxyethyl)thiazole <=> Thiamin monophosphate. 4-Amino-5-hydroxymethyl-2-methylpyrimidine diphosphate + 4-Methyl-5-(2-phosphooxyethyl)thiazole <=> Diphosphate + Thiamin monophosphate (R03223, EC 2.5.1.3). Catalysed by thiamine-phosphate pyrophosphorylase: thiE.
